A KEGG organism pathway
Organism: Shewanella baltica OS155 (Prokaryotes > Bacteria > other Gammaproteobacteria > Shewanella)
Projected from a reference pathway through KEGG orthologs, so not all of it need apply to this organism.

[Interactions and regulation (reference wiring, genes placed by orthology)]
- Sbal_2112 [cheA]/Sbal_2906 [cheA] activates Sbal_0508 [cheY]/Sbal_2111 [cheY]/Sbal_2908 [cheY], Sbal_2117 [cheB]/Sbal_2905 [cheB] and Sbal_2594 [cheV] group (Sbal_2594 [cheV], Sbal_2796 [cheV], Sbal_2949 [cheV], Sbal_3194 [cheV]) by phosphorylation.
- Sbal_2117 [cheB]/Sbal_2905 [cheB] activates and inhibits Sbal_0160 [mcp] group (Sbal_0160 [mcp], Sbal_0193 [mcp], Sbal_0194 [mcp], Sbal_0274 [mcp], Sbal_0282 [mcp], Sbal_0588 [mcp], Sbal_0641 [mcp], Sbal_0691 [mcp], Sbal_0870 [mcp], Sbal_0882 [mcp], Sbal_0908 [mcp], Sbal_0938 [mcp], Sbal_0974 [mcp], Sbal_1015 [mcp], Sbal_1082 [mcp], Sbal_1246 [mcp], Sbal_1872 [mcp], Sbal_2106 [mcp], Sbal_2114 [mcp], Sbal_2358 [mcp], Sbal_2364 [mcp], Sbal_2727 [mcp], Sbal_2733 [mcp], Sbal_2976 [mcp], Sbal_3067 [mcp], Sbal_3371 [mcp], Sbal_3377 [mcp], Sbal_3441 [mcp], Sbal_3773 [mcp]) and Sbal_0543 [aer]/Sbal_1238 [aer]/Sbal_3087 [aer] by demethylation.
- Sbal_0543 [aer]/Sbal_1238 [aer]/Sbal_3087 [aer] activates the complex of Sbal_2113 [cheW]/Sbal_2901 [cheW]/Sbal_2902 [cheW] + Sbal_2112 [cheA]/Sbal_2906 [cheA].
- Sbal_0160 [mcp] group activates the complex of Sbal_2113 [cheW]/Sbal_2901 [cheW]/Sbal_2902 [cheW] + Sbal_2112 [cheA]/Sbal_2906 [cheA].
- Sbal_0508 [cheY]/Sbal_2111 [cheY]/Sbal_2908 [cheY] acts indirectly on the complex of Sbal_2918 [fliN]/Sbal_3983 [fliN] + Sbal_2919 [fliM] + Sbal_2925 [fliG]/Sbal_3978 [fliG].
- The complex of Sbal_2918 [fliN]/Sbal_3983 [fliN] + Sbal_2919 [fliM] + Sbal_2925 [fliG]/Sbal_3978 [fliG] acts indirectly on the complex of Sbal_1360 [motA] + Sbal_1361 [motB]/Sbal_3946 [motB].
- Sbal_2116 [cheD] activates Sbal_0160 [mcp] group and Sbal_0543 [aer]/Sbal_1238 [aer]/Sbal_3087 [aer].
- Sbal_2115 [cheR]/Sbal_2948 [cheR] activates and inhibits Sbal_0160 [mcp] group and Sbal_0543 [aer]/Sbal_1238 [aer]/Sbal_3087 [aer] by methylation.
- Sbal_2907 [cheZ] inhibits Sbal_0508 [cheY]/Sbal_2111 [cheY]/Sbal_2908 [cheY] by dephosphorylation.
- Sbal_3636 [cheX] inhibits Sbal_0508 [cheY]/Sbal_2111 [cheY]/Sbal_2908 [cheY] by dephosphorylation.
- Sbal_2918 [fliN]/Sbal_3983 [fliN] inhibits Sbal_0508 [cheY]/Sbal_2111 [cheY]/Sbal_2908 [cheY] by dephosphorylation.

[Genes]
- Sbal_0160: methyl-accepting chemotaxis sensory transducer [K03406]
- Sbal_0193: methyl-accepting chemotaxis sensory transducer [K03406]
- Sbal_0194: methyl-accepting chemotaxis sensory transducer [K03406]
- Sbal_0274: methyl-accepting chemotaxis sensory transducer [K03406]
- Sbal_0282: methyl-accepting chemotaxis sensory transducer [K03406]
- Sbal_0588: methyl-accepting chemotaxis sensory transducer with Pas/Pac sensor [K03406]
- Sbal_0641: methyl-accepting chemotaxis sensory transducer [K03406]
- Sbal_0691: methyl-accepting chemotaxis sensory transducer [K03406]
- Sbal_0870: methyl-accepting chemotaxis sensory transducer [K03406]
- Sbal_0882: methyl-accepting chemotaxis sensory transducer [K03406]
- Sbal_0908: methyl-accepting chemotaxis sensory transducer [K03406]
- Sbal_0938: methyl-accepting chemotaxis sensory transducer [K03406]
- Sbal_0974: methyl-accepting chemotaxis sensory transducer [K03406]
- Sbal_1015: methyl-accepting chemotaxis sensory transducer [K03406]
- Sbal_1082: methyl-accepting chemotaxis sensory transducer [K03406]
- Sbal_1246: methyl-accepting chemotaxis sensory transducer [K03406]
- Sbal_1872: methyl-accepting chemotaxis sensory transducer [K03406]
- Sbal_2106: methyl-accepting chemotaxis sensory transducer [K03406]
- Sbal_2114: methyl-accepting chemotaxis sensory transducer [K03406]
- Sbal_2358: methyl-accepting chemotaxis sensory transducer [K03406]
- Sbal_2364: methyl-accepting chemotaxis sensory transducer [K03406]
- Sbal_2727: methyl-accepting chemotaxis sensory transducer [K03406]
- Sbal_2733: methyl-accepting chemotaxis sensory transducer [K03406]
- Sbal_2976: methyl-accepting chemotaxis sensory transducer [K03406]
- Sbal_3067: methyl-accepting chemotaxis sensory transducer [K03406]
- Sbal_3371: methyl-accepting chemotaxis sensory transducer [K03406]
- Sbal_3377: methyl-accepting chemotaxis sensory transducer [K03406]
- Sbal_3441: methyl-accepting chemotaxis sensory transducer [K03406]
- Sbal_3773: methyl-accepting chemotaxis sensory transducer [K03406]
- Sbal_0543: methyl-accepting chemotaxis sensory transducer with Pas/Pac sensor [K03776]
- Sbal_1238: methyl-accepting chemotaxis sensory transducer with Pas/Pac sensor [K03776]
- Sbal_3087: methyl-accepting chemotaxis sensory transducer with Pas/Pac sensor [K03776]
- Sbal_2112: CheA signal transduction histidine kinase [K03407; EC 2.7.13.3]
- Sbal_2906: CheA signal transduction histidine kinase [K03407; EC 2.7.13.3]
- Sbal_2113: CheW protein [K03408]
- Sbal_2901: CheW protein [K03408]
- Sbal_2902: CheW protein [K03408]
- Sbal_0508: response regulator receiver protein [K03413]
- Sbal_2111: response regulator receiver protein [K03413]
- Sbal_2908: response regulator receiver protein [K03413]
- Sbal_2907: chemotaxis phosphatase, CheZ [K03414]
- Sbal_3636: putative chemotaxis protein CheX [K03409]
- Sbal_2117: response regulator receiver modulated CheB methylesterase [K03412; EC 3.1.1.61, 3.5.1.44]
- Sbal_2905: response regulator receiver modulated CheB methylesterase [K03412; EC 3.1.1.61, 3.5.1.44]
- Sbal_2594: response regulator receiver modulated CheW protein [K03415]
- Sbal_2796: response regulator receiver modulated CheW protein [K03415]
- Sbal_2949: response regulator receiver modulated CheW protein [K03415]
- Sbal_3194: putative CheW protein [K03415]
- Sbal_2116: CheD, stimulates methylation of MCP proteins [K03411; EC 3.5.1.44]
- Sbal_2115: MCP methyltransferase, CheR-type [K00575; EC 2.1.1.80]
- Sbal_2948: MCP methyltransferase, CheR-type [K00575; EC 2.1.1.80]
- Sbal_2925: flagellar motor switch protein FliG [K02410]
- Sbal_3978: flagellar motor switch protein FliG [K02410]
- Sbal_2919: flagellar motor switch protein FliM [K02416]
- Sbal_2918: flagellar motor switch protein FliN [K02417]
- Sbal_3983: surface presentation of antigens (SPOA) protein [K02417]
- Sbal_1360: MotA/TolQ/ExbB proton channel [K02556]
- Sbal_1361: OmpA/MotB domain protein [K02557]
- Sbal_3946: OmpA/MotB domain protein [K02557]

This pathway is Bacterial chemotaxis - Shewanella baltica OS155.
KEGG pathway sbl02030
Class: Cellular Processes > Cell motility
